One subsystem of Path2Models BMID000000140457, a genome-scale metabolic model of Clavibacter michiganensis subsp. sepedonicus (strain ATCC 33113 / JCM 9667): 2 reactions and 1 gene.
The model assigns no subsystems; reactions are grouped by the KEGG pathway of their KEGG reaction, so a group may be only a fragment of its pathway. Arrows are two-way because the pipeline did not curate directions.

1. 3-methylcrotonyl-CoA:acetyl-CoA C-acyltransferase, EC 2.3.1.16
   CoA + 5-methyl-3-oxo-4-hexenoyl-CoA ⇌ acetyl-CoA(4-) + 3-methylbut-2-enoyl-CoA  (intracellular)
   Genes: CMS_RS08190

2. 7-methyl-3-oxo-6-octenoyl-CoA:acetyl-CoA C-acyltransferase, EC 2.3.1.-, 2.3.1.16
   CoA + 7-methyl-3-oxooct-6-enoyl-CoA OK ⇌ acetyl-CoA(4-) + 5-methylhex-4-enoyl-CoA  (intracellular)
   Genes: CMS_RS08190

Subsystem: Geraniol degradation